AGORA2 Bacillus thuringiensis serovar konkukian str 97 27: Cholesterol metabolism
Organism: Bacillus thuringiensis serovar konkukian str 97 27
4 reactions and 4 genes.

1. Dimethylallyltranstransferase (DMATT), EC 2.5.1.1
   Dimethylallyl diphosphate + Isopentenyl diphosphate → Geranyl diphosphate + Diphosphate  (cytosol)
   Genes: unknown genes and BT9727_3920

2. Geranyltranstransferase (GRTT), EC 2.5.1.10
   Geranyl diphosphate + Isopentenyl diphosphate → Farnesyl diphosphate + Diphosphate  (cytosol)
   Genes: unknown gene and BT9727_3920 and unknown genes

3. Farnesyltranstransferase (FRTT), EC 2.5.1.29
   Farnesyl diphosphate + Isopentenyl diphosphate → 2-trans,6-trans,10-trans-geranylgeranyl diphosphate(3-) + Diphosphate  (cytosol)
   Genes: BT9727_1396 or BT9727_1394

4. Farnesyltranstransferase (Trans, Trans, Cis-Geranylgeranyl Diphosphate-Generating) (FT), EC 2.5.1.-
   Farnesyl diphosphate + Isopentenyl diphosphate → Diphosphate + trans,trans,cis-Geranylgeranyl diphosphate  (cytosol)
   Genes: BT9727_3564